A KEGG organism pathway
Organism: Streptomyces liliifuscus (Prokaryotes > Bacteria > Actinomycetota > Streptomyces) (part 1 of 2)
Derived from the reference map by orthology, which does not show that the pathway is active here.

Reaction sequence 1:
(1) Cob(II)yrinate a,c diamide => Adenosyl cobyrinate a,c diamide. 2 ATP + 2 Cob(II)yrinate a,c diamide + [Reduced NADPH---hemoprotein reductase] <=> 2 Triphosphate + 2 Adenosyl cobyrinate a,c diamide + [Oxidized NADPH---hemoprotein reductase] (R12184, EC 2.5.1.17). Catalysed by cob(I)alamin adenosyltransferase: JEQ17_15650; cob(I)alamin adenosyltransferase: cobO (JEQ17_35710).
(2) Adenosyl cobyrinate a,c diamide => Adenosyl cobyrinate hexaamide. Adenosyl cobyrinate a,c diamide + 4 L-Glutamine + 4 ATP + 4 H2O <=> Adenosyl cobyrinate hexaamide + 4 L-Glutamate + 4 Orthophosphate + 4 ADP (R05225, EC 6.3.5.10). Catalysed by adenosylcobyric acid synthase: JEQ17_35725.
(3) Adenosyl cobyrinate hexaamide => Adenosyl cobinamide. ATP + Adenosyl cobyrinate hexaamide + (R)-1-Aminopropan-2-ol <=> ADP + Orthophosphate + Adenosyl cobinamide (R07302, EC 6.3.1.10). Catalysed by adenosylcobinamide-phosphate synthase: JEQ17_35730.
(4) Adenosyl cobinamide => Adenosyl cobinamide phosphate. Adenosyl cobinamide + ATP <=> Adenosyl cobinamide phosphate + ADP (R05221, EC 2.7.1.156). Catalysed by adenosylcobinamide kinase / adenosylcobinamide-phosphate guanylyltransferase: JEQ17_33595. Alternatively: Adenosyl cobinamide + GTP <=> Adenosyl cobinamide phosphate + GDP (R06558, EC 2.7.1.156). Catalysed by adenosylcobinamide kinase / adenosylcobinamide-phosphate guanylyltransferase: JEQ17_33595.
  Alternative to steps 3-4: Adenosyl cobyrinate hexaamide => Adenosyl cobinamide phosphate. Adenosyl cobyrinate hexaamide + D-1-Aminopropan-2-ol O-phosphate + ATP <=> Adenosyl cobinamide phosphate + ADP + Orthophosphate (R06529, EC 6.3.1.10). Catalysed by adenosylcobinamide-phosphate synthase: JEQ17_35730.
(5) Adenosyl cobinamide phosphate => Adenosine-GDP-cobinamide. Adenosyl cobinamide phosphate + GTP <=> Adenosine-GDP-cobinamide + Diphosphate (R05222, EC 2.7.7.62). Catalysed by adenosylcobinamide kinase / adenosylcobinamide-phosphate guanylyltransferase: JEQ17_33595.
(6) New starting compound: Dimethylbenzimidazole => N1-(5-Phospho-alpha-D-ribosyl)-5,6-dimethylbenzimidazole. Nicotinate D-ribonucleotide + Dimethylbenzimidazole <=> Nicotinate + N1-(5-Phospho-alpha-D-ribosyl)-5,6-dimethylbenzimidazole + H+ (R04148, EC 2.4.2.21). Catalysed by nicotinate-nucleotide--dimethylbenzimidazole phosphoribosyltransferase: cobT (JEQ17_33585), cobT (JEQ17_37915).
(7) N1-(5-Phospho-alpha-D-ribosyl)-5,6-dimethylbenzimidazole => alpha-Ribazole. N1-(5-Phospho-alpha-D-ribosyl)-5,6-dimethylbenzimidazole + H2O <=> alpha-Ribazole + Orthophosphate (R04594, EC 3.1.3.73). Catalysed by ribonuclease H / adenosylcobalamin/alpha-ribazole phosphatase: JEQ17_32570.
(8) Adenosine-GDP-cobinamide + alpha-Ribazole => Cobamide coenzyme. Cobamide coenzyme + GMP <=> Adenosine-GDP-cobinamide + alpha-Ribazole (R05223, EC 2.7.8.26). Catalysed by adenosylcobinamide-GDP ribazoletransferase: JEQ17_33565.

Reaction sequence 2:
(1) L-Glutamyl-tRNA(Glu) => (S)-4-Amino-5-oxopentanoate. L-Glutamyl-tRNA(Glu) + NADPH + H+ <=> (S)-4-Amino-5-oxopentanoate + tRNA(Glu) + NADP+ (R04109, EC 1.2.1.70). Catalysed by glutamyl-tRNA reductase: JEQ17_26425.
(2) (S)-4-Amino-5-oxopentanoate => 5-Aminolevulinate. 5-Aminolevulinate <=> (S)-4-Amino-5-oxopentanoate (R02272, EC 5.4.3.8). Catalysed by glutamate-1-semialdehyde 2,1-aminomutase: JEQ17_08515, hemL (JEQ17_26615).
(3) 5-Aminolevulinate => Porphobilinogen. 2 5-Aminolevulinate <=> Porphobilinogen + 2 H2O (R00036, EC 4.2.1.24). Catalysed by porphobilinogen synthase: hemB (JEQ17_26445).
(4) Porphobilinogen => Hydroxymethylbilane. 4 Porphobilinogen + H2O <=> Hydroxymethylbilane + 4 Ammonia (R00084, EC 2.5.1.61). Catalysed by hydroxymethylbilane synthase: hemC (JEQ17_26430), hemC (JEQ17_46100).
(5) Hydroxymethylbilane => Uroporphyrinogen III. Hydroxymethylbilane <=> Uroporphyrinogen III + H2O (R03165, EC 4.2.1.75). Catalysed by uroporphyrinogen-III synthase: JEQ17_28805; uroporphyrinogen III methyltransferase / synthase: JEQ17_26435.
(6) Uroporphyrinogen III => Coproporphyrinogen III. Uroporphyrinogen III <=> Coproporphyrinogen III + 4 CO2 (R03197, EC 4.1.1.37). Catalysed by uroporphyrinogen decarboxylase: hemE (JEQ17_12600).
(7) Coproporphyrinogen III => Coproporphyrin III. Coproporphyrinogen III + 3 Oxygen <=> Coproporphyrin III + 3 Hydrogen peroxide (R04178, EC 1.3.3.15). Catalysed by protoporphyrinogen/coproporphyrinogen III oxidase: hemG (JEQ17_12575).
(8) Coproporphyrin III => Fe-coproporphyrin III. Fe-coproporphyrin III + 2 H+ <=> Coproporphyrin III + Fe2+ (R11329, EC 4.99.1.9). Catalysed by protoporphyrin/coproporphyrin ferrochelatase: JEQ17_13215.
(9) Fe-coproporphyrin III => Heme. Fe-coproporphyrin III + 2 Hydrogen peroxide <=> Heme + 2 CO2 + 4 H2O (R11522, EC 1.3.98.5). Catalysed by hydrogen peroxide-dependent heme synthase: JEQ17_12570.

Reaction sequence 3:
(1) L-Glutamyl-tRNA(Glu) => (S)-4-Amino-5-oxopentanoate. Reaction R04109 (JEQ17_26425), as in step 1 of reaction sequence 2.
(2) (S)-4-Amino-5-oxopentanoate => 5-Aminolevulinate. Reaction R02272 (JEQ17_08515, hemL), as in step 2 of reaction sequence 2.
(3) 5-Aminolevulinate => Porphobilinogen. Reaction R00036 (hemB), as in step 3 of reaction sequence 2.
(4) Porphobilinogen => Hydroxymethylbilane. Reaction R00084 (hemC), as in step 4 of reaction sequence 2.
(5) Hydroxymethylbilane => Uroporphyrinogen III. Reaction R03165 (JEQ17_28805, JEQ17_26435), as in step 5 of reaction sequence 2.
(6) Uroporphyrinogen III => Precorrin 2. 2 S-Adenosyl-L-methionine + Uroporphyrinogen III <=> 2 S-Adenosyl-L-homocysteine + Precorrin 2 (R03194, EC 2.1.1.107). Catalysed by uroporphyrin-III C-methyltransferase / precorrin-2 dehydrogenase / sirohydrochlorin ferrochelatase: cobA (JEQ17_37920); uroporphyrinogen III methyltransferase / synthase: JEQ17_26435.
(7) Precorrin 2 => Sirohydrochlorin. Precorrin 2 + NAD+ <=> Sirohydrochlorin + NADH + H+ (R03947, EC 1.3.1.76). Catalysed by uroporphyrin-III C-methyltransferase / precorrin-2 dehydrogenase / sirohydrochlorin ferrochelatase: cobA.
(8) Sirohydrochlorin => Siroheme. Siroheme + 2 H+ <=> Fe2+ + Sirohydrochlorin (R02864, EC 4.99.1.4). Catalysed by uroporphyrin-III C-methyltransferase / precorrin-2 dehydrogenase / sirohydrochlorin ferrochelatase: cobA.

Reaction sequence 4:
(1) Chorismate => 3-[(1-Carboxyvinyl)oxy]benzoate. Chorismate <=> 3-[(1-Carboxyvinyl)oxy]benzoate + H2O (R10666, EC 4.2.1.151). Catalysed by chorismate dehydratase: JEQ17_26870.
(2) 3-[(1-Carboxyvinyl)oxy]benzoate => 6-Amino-6-deoxyfutalosine. S-Adenosyl-L-methionine + 3-[(1-Carboxyvinyl)oxy]benzoate + H2O <=> 6-Amino-6-deoxyfutalosine + L-Methionine + HCO3- (R10667, EC 2.5.1.120). Catalysed by aminodeoxyfutalosine synthase: mqnE (JEQ17_26785).
(3) 6-Amino-6-deoxyfutalosine => Futalosine. 6-Amino-6-deoxyfutalosine + H2O <=> Futalosine + Ammonia (R10695, EC 3.5.4.40). Catalysed by aminodeoxyfutalosine deaminase: JEQ17_14135.
(4) Futalosine => Dehypoxanthine futalosine. Futalosine + H2O <=> Dehypoxanthine futalosine + Hypoxanthine (R08587, EC 3.2.2.26). Catalysed by futalosine hydrolase: JEQ17_20990.
(5) Dehypoxanthine futalosine => Cyclic dehypoxanthine futalosine. Dehypoxanthine futalosine + S-Adenosyl-L-methionine <=> Cyclic dehypoxanthine futalosine + 5'-Deoxyadenosine + L-Methionine (R08588, EC 1.21.98.1). Catalysed by cyclic dehypoxanthinyl futalosine synthase: mqnC (JEQ17_27070).
(6) Cyclic dehypoxanthine futalosine => 1,4-Dihydroxy-6-naphthoate. Cyclic dehypoxanthine futalosine <=> 1,4-Dihydroxy-6-naphthoate + Glycerone (R08589, EC 4.1.99.29). Catalysed by 5,8-dihydroxy-2-naphthoate synthase: JEQ17_20995.

Reaction sequence 5:
(1) UMP <=> UDP. ATP + UMP <=> ADP + UDP (R00158, EC 2.7.4.22). Catalysed by uridylate kinase: JEQ17_14305.
(2) UDP <=> UTP. ATP + UDP <=> ADP + UTP (R00156, EC 2.7.4.6). Catalysed by nucleoside-diphosphate kinase: ndk (JEQ17_30785).
(3) UTP => CTP. ATP + UTP + Ammonia <=> ADP + Orthophosphate + CTP (R00571, EC 6.3.4.2). Catalysed by CTP synthase: JEQ17_36175. Alternatively: ATP + UTP + L-Glutamine + H2O <=> ADP + Orthophosphate + CTP + L-Glutamate (R00573, EC 6.3.4.2). Catalysed by CTP synthase: JEQ17_36175.
(4) CTP <=> CDP. ATP + CDP <=> ADP + CTP (R00570, EC 2.7.4.6). Catalysed by nucleoside-diphosphate kinase: ndk.

Reaction sequence 6:
(1) L-Aspartate => Iminoaspartate. L-Aspartate + Oxygen <=> Iminoaspartate + Hydrogen peroxide (R00481, EC 1.4.3.16). Catalysed by L-aspartate oxidase: JEQ17_26140.
(2) Iminoaspartate => Quinolinate. Quinolinate + 2 H2O + Orthophosphate <=> Iminoaspartate + Glycerone phosphate (R04292, EC 2.5.1.72). Catalysed by quinolinate synthase: nadA (JEQ17_33640).
(3) Quinolinate => Nicotinate D-ribonucleotide. Nicotinate D-ribonucleotide + Diphosphate + CO2 <=> Quinolinate + 5-Phospho-alpha-D-ribose 1-diphosphate (R03348, EC 2.4.2.19). Catalysed by nicotinate-nucleotide pyrophosphorylase (carboxylating): JEQ17_26145.
(4) Nicotinate D-ribonucleotide => Deamino-NAD+. ATP + Nicotinate D-ribonucleotide <=> Diphosphate + Deamino-NAD+ (R03005, EC 2.7.7.18). Catalysed by nicotinate-nucleotide adenylyltransferase: JEQ17_30925.
(5) Deamino-NAD+ => NAD+. ATP + Deamino-NAD+ + L-Glutamine + H2O <=> AMP + Diphosphate + NAD+ + L-Glutamate (R00257, EC 6.3.5.1). Catalysed by NAD+ synthase (glutamine-hydrolysing): JEQ17_04790.

Reaction sequence 7:
(1) L-Valine <=> 3-Methyl-2-oxobutanoic acid. L-Valine + 2-Oxoglutarate <=> 3-Methyl-2-oxobutanoic acid + L-Glutamate (R01214, EC 2.6.1.42). Catalysed by branched-chain amino acid aminotransferase: JEQ17_14870, JEQ17_37985, JEQ17_47270.
(2) 3-Methyl-2-oxobutanoic acid => 2-Dehydropantoate. 5,10-Methylenetetrahydrofolate + 3-Methyl-2-oxobutanoic acid + H2O <=> Tetrahydrofolate + 2-Dehydropantoate (R01226, EC 2.1.2.11). Catalysed by 3-methyl-2-oxobutanoate hydroxymethyltransferase: panB (JEQ17_33185).
(3) 2-Dehydropantoate => (R)-Pantoate. (R)-Pantoate + NADP+ <=> 2-Dehydropantoate + NADPH + H+ (R02472, EC 1.1.1.169). Catalysed by 2-dehydropantoate 2-reductase: JEQ17_10070, JEQ17_11915.
(4) New starting compound: L-Aspartate => beta-Alanine. L-Aspartate <=> beta-Alanine + CO2 (R00489, EC 4.1.1.11). Catalysed by aspartate 1-decarboxylase: JEQ17_07760.
(5) (R)-Pantoate + beta-Alanine => Pantothenate. ATP + (R)-Pantoate + beta-Alanine <=> AMP + Diphosphate + Pantothenate (R02473, EC 6.3.2.1). Catalysed by pantoate--beta-alanine ligase: JEQ17_26135.

Reaction sequence 8:
(1) Pantothenate => D-4'-Phosphopantothenate. ATP + Pantothenate <=> ADP + D-4'-Phosphopantothenate (R03018, EC 2.7.1.33). Catalysed by type I pantothenate kinase: JEQ17_28090; type III pantothenate kinase: JEQ17_26150.
(2) D-4'-Phosphopantothenate => (R)-4'-Phosphopantothenoyl-L-cysteine. CTP + D-4'-Phosphopantothenate + L-Cysteine <=> CMP + Diphosphate + (R)-4'-Phosphopantothenoyl-L-cysteine (R04231, EC 6.3.2.5). Catalysed by phosphopantothenoylcysteine decarboxylase / phosphopantothenate---cysteine ligase: coaBC (JEQ17_38380).
(3) (R)-4'-Phosphopantothenoyl-L-cysteine => Pantetheine 4'-phosphate. (R)-4'-Phosphopantothenoyl-L-cysteine <=> Pantetheine 4'-phosphate + CO2 (R03269, EC 4.1.1.36). Catalysed by phosphopantothenoylcysteine decarboxylase / phosphopantothenate---cysteine ligase: coaBC.
(4) Pantetheine 4'-phosphate => Dephospho-CoA. ATP + Pantetheine 4'-phosphate <=> Diphosphate + Dephospho-CoA (R03035, EC 2.7.7.3). Catalysed by pantetheine-phosphate adenylyltransferase: coaD (JEQ17_14530).
(5) Dephospho-CoA => CoA. ATP + Dephospho-CoA <=> ADP + CoA (R00130, EC 2.7.1.24). Catalysed by dephospho-CoA kinase: JEQ17_34620.

Reaction sequence 9:
(1) Pimeloyl-[acyl-carrier protein] => 8-Amino-7-oxononanoate. Pimeloyl-[acyl-carrier protein] + L-Alanine <=> 8-Amino-7-oxononanoate + Acyl-carrier protein + CO2 (R10124, EC 2.3.1.47). Catalysed by 8-amino-7-oxononanoate synthase: JEQ17_39690.
(2) New starting compound: Pimeloyl-CoA => 8-Amino-7-oxononanoate. Pimeloyl-CoA + L-Alanine <=> 8-Amino-7-oxononanoate + CoA + CO2 (R03210, EC 2.3.1.47). Catalysed by 8-amino-7-oxononanoate synthase: JEQ17_39690.
(3) 8-Amino-7-oxononanoate => 7,8-Diaminononanoate. S-Adenosyl-L-methionine + 8-Amino-7-oxononanoate <=> S-Adenosyl-4-methylthio-2-oxobutanoate + 7,8-Diaminononanoate (R03231, EC 2.6.1.62). Catalysed by adenosylmethionine---8-amino-7-oxononanoate aminotransferase: JEQ17_39680.
(4) 7,8-Diaminononanoate => Dethiobiotin. ATP + 7,8-Diaminononanoate + CO2 <=> ADP + Orthophosphate + Dethiobiotin (R03182, EC 6.3.3.3). Catalysed by dethiobiotin synthetase: bioD (JEQ17_39675).
(5) Dethiobiotin => Biotin. Dethiobiotin + Sulfur donor + 2 S-Adenosyl-L-methionine + 2 e- + 2 H+ <=> Biotin + 2 L-Methionine + 2 5'-Deoxyadenosine (R01078, EC 2.8.1.6). Catalysed by biotin synthase: bioB (JEQ17_39685).

Reaction sequence 10:
(1) IMP => N6-(1,2-Dicarboxyethyl)-AMP. GTP + IMP + L-Aspartate <=> GDP + Orthophosphate + N6-(1,2-Dicarboxyethyl)-AMP (R01135, EC 6.3.4.4). Catalysed by adenylosuccinate synthase: JEQ17_25255.
(2) N6-(1,2-Dicarboxyethyl)-AMP => AMP. N6-(1,2-Dicarboxyethyl)-AMP <=> Fumarate + AMP (R01083, EC 4.3.2.2). Catalysed by adenylosuccinate lyase: JEQ17_39560.
(3) AMP => ADP. ATP + AMP <=> 2 ADP (R00127, EC 2.7.4.3). Catalysed by adenylate kinase: JEQ17_27990.
(4) ADP => ATP. ATP + NDP <=> ADP + Nucleoside triphosphate (R00331, EC 2.7.4.6). Catalysed by nucleoside-diphosphate kinase: ndk.

Reaction sequence 11:
(1) Octanoyl-[acp] => [Lipoyl-carrier protein E2]-N6-octanoyl-L-lysine. Octanoyl-[acp] + Lipoyl-carrier protein E2 <=> [Lipoyl-carrier protein E2]-N6-octanoyl-L-lysine + Acyl-carrier protein (R12427, EC 2.3.1.181). Catalysed by lipoyl(octanoyl) transferase: lipB (JEQ17_33460).
(2) [Lipoyl-carrier protein E2]-N6-octanoyl-L-lysine => Enzyme N6-(dihydrolipoyl)lysine. [Lipoyl-carrier protein E2]-N6-octanoyl-L-lysine + [Fe-S] cluster scaffold protein carrying a [4Fe-4S]2+ cluster + 2 S-Adenosyl-L-methionine + 2 Reduced [2Fe-2S] ferredoxin + 8 H+ <=> Enzyme N6-(dihydrolipoyl)lysine + [Fe-S] cluster scaffold protein + 2 Hydrogen sulfide + 4 Fe2+ + 2 L-Methionine + 2 5'-Deoxyadenosine + 2 Oxidized [2Fe-2S] ferredoxin (R12423, EC 2.8.1.8). Catalysed by lipoyl synthase: lipA (JEQ17_33455).
(3) From the substrate of step 1: Octanoyl-[acp] => [Glycine cleavage system H]-N6-octanoyl-L-lysine. Octanoyl-[acp] + Glycine cleavage system H <=> [Glycine cleavage system H]-N6-octanoyl-L-lysine + Acyl-carrier protein (R12428, EC 2.3.1.181). Catalysed by lipoyl(octanoyl) transferase: lipB.
(4) [Glycine cleavage system H]-N6-octanoyl-L-lysine => Dihydrolipoylprotein. [Glycine cleavage system H]-N6-octanoyl-L-lysine + [Fe-S] cluster scaffold protein carrying a [4Fe-4S]2+ cluster + 2 S-Adenosyl-L-methionine + 2 Reduced [2Fe-2S] ferredoxin + 8 H+ <=> Dihydrolipoylprotein + [Fe-S] cluster scaffold protein + 2 Hydrogen sulfide + 4 Fe2+ + 2 L-Methionine + 2 5'-Deoxyadenosine + 2 Oxidized [2Fe-2S] ferredoxin (R12424, EC 2.8.1.8). Catalysed by lipoyl synthase: lipA.

Reaction sequence 12 (genes listed for only part of it):
(1) Uroporphyrinogen III => Precorrin 2. Reaction R03194 (cobA, JEQ17_26435), as in step 6 of reaction sequence 3.
(2) Precorrin 2 => Sirohydrochlorin. Reaction R03947 (cobA), as in step 7 of reaction sequence 3.
(3) Sirohydrochlorin => Cobalt-sirohydrochlorin. Sirohydrochlorin + Cobalt ion <=> Cobalt-sirohydrochlorin + 2 H+ (R05807, EC 4.99.1.3). Catalysed by sirohydrochlorin cobaltochelatase: JEQ17_35670.
(4) Cobalt-sirohydrochlorin => Cobalt-factor III. Cobalt-sirohydrochlorin + S-Adenosyl-L-methionine <=> Cobalt-factor III + S-Adenosyl-L-homocysteine (R05808, EC 2.1.1.151). Catalysed by precorrin-2/cobalt-factor-2 C20-methyltransferase: cobI (JEQ17_35700).
(5) Cobalt-factor III => Cobalt-precorrin 4. S-Adenosyl-L-methionine + Cobalt-factor III + Reduced acceptor <=> S-Adenosyl-L-homocysteine + Cobalt-precorrin 4 + Acceptor (R11580, EC 2.1.1.272). Catalysed by cobalt-precorrin 5A hydrolase / cobalt-factor III methyltransferase / precorrin-3B C17-methyltransferase: cobJ (JEQ17_35680).
(6) Cobalt-precorrin 4 => Cobalt-precorrin 5A. Cobalt-precorrin 4 + S-Adenosyl-L-methionine <=> Cobalt-precorrin 5A + S-Adenosyl-L-homocysteine (R05810, EC 2.1.1.271). Catalysed by precorrin-4/cobalt-precorrin-4 C11-methyltransferase: cobM (JEQ17_35690).
(7) Cobalt-precorrin 5A => Cobalt-precorrin 5B. Cobalt-precorrin 5A + H2O <=> Cobalt-precorrin 5B + Acetaldehyde (R07772, EC 3.7.1.12). Catalysed by cobalt-precorrin 5A hydrolase / cobalt-factor III methyltransferase / precorrin-3B C17-methyltransferase: cobJ.
(8) Cobalt-precorrin 5B => Cobalt-precorrin 6. Reaction R07773. No gene is listed for this step.
(9) Cobalt-precorrin 6 => Cobalt-dihydro-precorrin 6. Cobalt-precorrin 6 + NADH + H+ <=> Cobalt-dihydro-precorrin 6 + NAD+ (R05812, EC 1.3.1.106). Catalysed by precorrin-6A/cobalt-precorrin-6A reductase: JEQ17_08135.
(10) Cobalt-dihydro-precorrin 6 => Cobalt-precorrin 7. Cobalt-dihydro-precorrin 6 + S-Adenosyl-L-methionine <=> Cobalt-precorrin 7 + S-Adenosyl-L-homocysteine + CO2 (R07774, EC 2.1.1.196). Catalysed by precorrin-6B C5,15-methyltransferase / cobalt-precorrin-6B C5,C15-methyltransferase: cbiE (JEQ17_35685), cbiE (JEQ17_37910).
(11) Cobalt-precorrin 7 => Cobalt-precorrin 8. Cobalt-precorrin 7 + S-Adenosyl-L-methionine <=> Cobalt-precorrin 8 + S-Adenosyl-L-homocysteine (R07775, EC 2.1.1.289). Catalysed by precorrin-6B C5,15-methyltransferase / cobalt-precorrin-6B C5,C15-methyltransferase: cbiE.
(12) Cobalt-precorrin 8 => Cobyrinate. Reaction R05814. No gene is listed for this step.
(13) Cobyrinate => Cob(II)yrinate a,c diamide. Cobyrinate + 2 L-Glutamine + 2 ATP + 2 H2O <=> Cob(II)yrinate a,c diamide + 2 L-Glutamate + 2 ADP + 2 Orthophosphate (R05815, EC 6.3.5.11). Catalysed by cobyrinic acid a,c-diamide synthase: JEQ17_35705.

Reaction sequence 13 (genes listed for only part of it):
(1) L-Glutamate => L-Glutamyl-tRNA(Glu). tRNA(Glu) + L-Glutamate + ATP <=> L-Glutamyl-tRNA(Glu) + Diphosphate + AMP (R05578, EC 6.1.1.17). Catalysed by glutamyl-tRNA synthetase: JEQ17_14685.
(2) L-Glutamyl-tRNA(Glu) => (S)-4-Amino-5-oxopentanoate. Reaction R04109 (JEQ17_26425), as in step 1 of reaction sequence 2.
(3) (S)-4-Amino-5-oxopentanoate => 5-Aminolevulinate. Reaction R02272 (JEQ17_08515, hemL), as in step 2 of reaction sequence 2.
(4) 5-Aminolevulinate => Porphobilinogen. Reaction R00036 (hemB), as in step 3 of reaction sequence 2.
(5) Porphobilinogen => Hydroxymethylbilane. Reaction R00084 (hemC), as in step 4 of reaction sequence 2.
(6) Hydroxymethylbilane => Uroporphyrinogen III. Reaction R03165 (JEQ17_28805, JEQ17_26435), as in step 5 of reaction sequence 2.
(7) Uroporphyrinogen III => Coproporphyrinogen III. Reaction R03197 (hemE), as in step 6 of reaction sequence 2.
(8) Coproporphyrinogen III => Protoporphyrinogen IX. Reaction R03220 or R06895. No gene is listed for this step.
(9) Protoporphyrinogen IX => Protoporphyrin. Protoporphyrinogen IX + 3 Oxygen <=> Protoporphyrin + 3 Hydrogen peroxide (R03222, EC 1.3.3.4). Catalysed by protoporphyrinogen/coproporphyrinogen III oxidase: hemG.
(10) Protoporphyrin => Heme. Protoporphyrin + Fe2+ <=> Heme + 2 H+ (R00310, EC 4.98.1.1). Catalysed by protoporphyrin/coproporphyrin ferrochelatase: JEQ17_13215.

Reaction sequence 14 (genes listed for only part of it):
(1) Uroporphyrinogen III => Precorrin 2. Reaction R03194 (cobA, JEQ17_26435), as in step 6 of reaction sequence 3.
(2) Precorrin 2 => Precorrin 3A. S-Adenosyl-L-methionine + Precorrin 2 <=> S-Adenosyl-L-homocysteine + Precorrin 3A + H+ (R03948, EC 2.1.1.130). Catalysed by precorrin-2/cobalt-factor-2 C20-methyltransferase: cobI.
(3) Precorrin 3A => Precorrin 3B. Reaction R05217. No gene is listed for this step.
(4) Precorrin 3B => Precorrin 4. S-Adenosyl-L-methionine + Precorrin 3B <=> S-Adenosyl-L-homocysteine + Precorrin 4 (R05180, EC 2.1.1.131). Catalysed by cobalt-precorrin 5A hydrolase / cobalt-factor III methyltransferase / precorrin-3B C17-methyltransferase: cobJ.
(5) Precorrin 4 => Precorrin 5. S-Adenosyl-L-methionine + Precorrin 4 <=> S-Adenosyl-L-homocysteine + Precorrin 5 (R05181, EC 2.1.1.133). Catalysed by precorrin-4/cobalt-precorrin-4 C11-methyltransferase: cobM.
(6) Precorrin 5 => Precorrin 6X. Precorrin 6X + Acetate + S-Adenosyl-L-homocysteine <=> Precorrin 5 + S-Adenosyl-L-methionine + H2O (R05219, EC 2.1.1.152). Catalysed by precorrin-6A synthase: cobF (JEQ17_08125).
(7) Precorrin 6X => Precorrin 6Y. Precorrin 6Y + NADP+ <=> Precorrin 6X + NADPH + H+ (R05150, EC 1.3.1.54). Catalysed by precorrin-6A/cobalt-precorrin-6A reductase: JEQ17_08135.
(8) Precorrin 6Y => Precorrin 8X. 2 S-Adenosyl-L-methionine + Precorrin 6Y <=> 2 S-Adenosyl-L-homocysteine + Precorrin 8X + CO2 (R05149, EC 2.1.1.132). Catalysed by precorrin-6B C5,15-methyltransferase / cobalt-precorrin-6B C5,C15-methyltransferase: cbiE.
(9) Precorrin 8X => Hydrogenobyrinate. Reaction R05177. No gene is listed for this step.
(10) Hydrogenobyrinate => Hydrogenobyrinate a,c diamide. Hydrogenobyrinate + 2 L-Glutamine + 2 ATP + 2 H2O <=> Hydrogenobyrinate a,c diamide + 2 Orthophosphate + 2 L-Glutamate + 2 ADP (R05224, EC 6.3.5.9). Catalysed by cobyrinic acid a,c-diamide synthase: JEQ17_35705.
(11) Hydrogenobyrinate a,c diamide => Cob(II)yrinate a,c diamide. Hydrogenobyrinate a,c diamide + Cobalt ion + ATP + H2O <=> Cob(II)yrinate a,c diamide + Orthophosphate + ADP + H+ (R05227, EC 6.6.1.2). Catalysed by cobaltochelatase CobN: cobN (JEQ17_35720).

Reaction sequence 15 (genes listed for only part of it):
(1) GTP => 2,5-Diamino-6-(5-phospho-D-ribosylamino)pyrimidin-4(3H)-one. GTP + 4 H2O <=> Formate + 2,5-Diamino-6-(5-phospho-D-ribosylamino)pyrimidin-4(3H)-one + 2 Orthophosphate (R00425, EC 3.5.4.25). Catalysed by GTP cyclohydrolase II: ribA (JEQ17_09535), JEQ17_22090; 3,4-dihydroxy 2-butanone 4-phosphate synthase / GTP cyclohydrolase II: JEQ17_38565.
(2) 2,5-Diamino-6-(5-phospho-D-ribosylamino)pyrimidin-4(3H)-one => 5-Amino-6-(5'-phosphoribosylamino)uracil. Reaction R03459. No gene is listed for this step.
(3) 5-Amino-6-(5'-phosphoribosylamino)uracil => 5-Amino-6-(5'-phospho-D-ribitylamino)uracil. Reaction R03458. No gene is listed for this step.
(4) 5-Amino-6-(5'-phospho-D-ribitylamino)uracil => 5-Amino-6-(1-D-ribitylamino)uracil. Reaction R07280. No gene is listed for this step.

Name of this pathway: Biosynthesis of cofactors - Streptomyces liliifuscus
KEGG pathway slf01240
Class: Pathway map
